A KEGG organism pathway
Organism: Penaeus monodon (black tiger shrimp) (Eukaryotes > Animals > other Arthropods > Crustaceans) (part 3 of 9)
Derived from the reference map by orthology, which does not show that the pathway is active here.

## Reaction sequence 40
2) (Gal)2 (GalNAc)1 (GlcA)1 (Xyl)1 (Ser)1 <=> (Gal)2 (GalNAc)1 (GlcA)2 (Xyl)1 (Ser)1. UDP-D-glucuronate + G00158 <=> UDP + G00159 (R05931, EC 2.4.1.226). Catalysed by chondroitin sulfate synthase: Chsy (119582512).
3) (Gal)2 (GalNAc)1 (GlcA)2 (Xyl)1 (Ser)1 <=> (Gal)2 (GalNAc)2 (GlcA)2 (Xyl)1 (Ser)1. UDP-N-acetyl-D-galactosamine + G00159 <=> UDP + G00160 (R05932, EC 2.4.1.175). Catalysed by chondroitin sulfate synthase: Chsy.

## Reaction sequence 41
1) (Gal)2 (GlcA)1 (Xyl)1 (Ser)1 <=> (Gal)2 (GlcA)1 (GlcNAc)1 (Xyl)1 (Ser)1. UDP-N-acetyl-D-glucosamine + G00157 <=> UDP + G00162 (R05930, EC 2.4.1.223). Catalysed by alpha-1,4-N-acetylglucosaminyltransferase EXTL3: botv (119590898).
2) (Gal)2 (GlcA)1 (GlcNAc)1 (Xyl)1 (Ser)1 <=> (Gal)2 (GlcA)2 (GlcNAc)1 (Xyl)1 (Ser)1. UDP-D-glucuronate + G00162 <=> UDP + G00163 (R05935, EC 2.4.1.225). Catalysed by glucuronyl/N-acetylglucosaminyl transferase EXT1: 119596794; glucuronyl/N-acetylglucosaminyl transferase EXT2: sotv (119592442).
3) (Gal)2 (GlcA)2 (GlcNAc)1 (Xyl)1 (Ser)1 <=> (Gal)2 (GlcA)2 (GlcNAc)2 (Xyl)1 (Ser)1. UDP-N-acetyl-D-glucosamine + G00163 <=> UDP + G00164 (R05936, EC 2.4.1.224). Catalysed by alpha-1,4-N-acetylglucosaminyltransferase EXTL3: botv.

## Reaction sequence 42
1) L-Glutamate <=> L-Glutamyl 5-phosphate. ATP + L-Glutamate <=> ADP + L-Glutamyl 5-phosphate (R00239, EC 2.7.2.11). Catalysed by delta-1-pyrroline-5-carboxylate synthetase: P5CS (119588661), 119588912.
2) L-Glutamyl 5-phosphate <=> L-Glutamate 5-semialdehyde. L-Glutamate 5-semialdehyde + Orthophosphate + NADP+ <=> L-Glutamyl 5-phosphate + NADPH + H+ (R03313, EC 1.2.1.41). Catalysed by delta-1-pyrroline-5-carboxylate synthetase: P5CS, 119588912.
3) L-Glutamate 5-semialdehyde <=> (S)-1-Pyrroline-5-carboxylate. L-Glutamate 5-semialdehyde <=> (S)-1-Pyrroline-5-carboxylate + H2O (R03314). Non-enzymatic.
4) (S)-1-Pyrroline-5-carboxylate <=> L-Proline. Reaction R01251 (119581978, 119597566, 119597567), as in step 3 of reaction sequence 35.

## Reaction sequence 43
1) Triacylglycerol <=> 1,2-Diacyl-sn-glycerol. Triacylglycerol + H2O <=> 1,2-Diacyl-sn-glycerol + Fatty acid (R02250, EC 3.1.1.3). Catalysed by bile salt-stimulated lipase: 119590333; pancreatic triacylglycerol lipase: 119568255, 119587131, 119597789.
2) 1,2-Diacyl-sn-glycerol <=> 1-Acylglycerol. 1,2-Diacyl-sn-glycerol + H2O <=> 1-Acylglycerol + Fatty acid (R02687, EC 3.1.1.3). Catalysed by bile salt-stimulated lipase: 119590333; pancreatic triacylglycerol lipase: 119568255, 119587131, 119597789.
3) 1-Acylglycerol <=> Glycerol. 1-Acylglycerol + H2O <=> Glycerol + Fatty acid (R01351, EC 3.1.1.23). Catalysed by acylglycerol lipase: 119581207; abhydrolase domain-containing protein 16A: 119581799.

## Reaction sequence 44
1) Propanoyl-CoA <=> (S)-Methylmalonyl-CoA. ATP + Propanoyl-CoA + HCO3- <=> ADP + Orthophosphate + (S)-Methylmalonyl-CoA (R01859, EC 6.4.1.3). Catalysed by propionyl-CoA carboxylase alpha subunit: 119579610; propionyl-CoA carboxylase beta subunit: 119591951.
2) (S)-Methylmalonyl-CoA <=> (R)-Methylmalonyl-CoA. (R)-Methylmalonyl-CoA <=> (S)-Methylmalonyl-CoA (R02765, EC 5.1.99.1). Catalysed by methylmalonyl-CoA/ethylmalonyl-CoA epimerase: 119588076.
3) (R)-Methylmalonyl-CoA <=> Succinyl-CoA (R00833, EC 5.4.99.2). Catalysed by methylmalonyl-CoA mutase: 119580869.

## Reaction sequence 45
1) alpha-D-Glucose <=> alpha-D-Glucose 6-phosphate. Reaction R01786 (Hex-A, 119578944), as in step 1 of reaction sequence 4.
2) alpha-D-Glucose 6-phosphate <=> D-Glucose 1-phosphate. D-Glucose 1-phosphate <=> alpha-D-Glucose 6-phosphate (R00959, EC 5.4.2.2). Catalysed by phosphoglucomutase: Pgm1 (119589221); phosphoglucomutase / phosphopentomutase: Pgm2a (119580832), 119581108.
3) D-Glucose 1-phosphate <=> UDP-glucose. UTP + D-Glucose 1-phosphate <=> Diphosphate + UDP-glucose (R00289, EC 2.7.7.9). Catalysed by UTP--glucose-1-phosphate uridylyltransferase: 119573361, 119583827.

## Reaction sequence 46
1) Ethanolamine <=> Ethanolamine phosphate. ATP + Ethanolamine <=> ADP + Ethanolamine phosphate (R01468, EC 2.7.1.82). Catalysed by ethanolamine kinase: 119573729, eas (119594783); choline/ethanolamine kinase: 119580833.
2) Ethanolamine phosphate <=> CDP-ethanolamine. CTP + Ethanolamine phosphate <=> Diphosphate + CDP-ethanolamine (R02038, EC 2.7.7.14). Catalysed by ethanolamine-phosphate cytidylyltransferase: Pect (119591487).
3) CDP-ethanolamine <=> Phosphatidylethanolamine. CDP-ethanolamine + 1,2-Diacyl-sn-glycerol <=> CMP + Phosphatidylethanolamine (R02057, EC 2.7.8.1). Catalysed by ethanolaminephosphotransferase: 119577881, bbc (119587985).

## Reaction sequence 47 (genes listed for only part of it)
1) D-Glucose 1-phosphate <=> UDP-glucose. Reaction R00289 (119573361, 119583827), as in step 3 of reaction sequence 45.
2) UDP-glucose <=> Amylose. UDP-glucose + Amylose <=> UDP + Amylose (R00292, EC 2.4.1.11). Catalysed by glycogen synthase: GlyS (119599435); glycogenin: Gyg (119591911).
3) From the substrate of step 1: D-Glucose 1-phosphate <=> ADP-glucose. Reaction R00948. No gene is listed for this step.
4) ADP-glucose <=> Amylose. Reaction R02421. No gene is listed for this step.
5) Amylose <=> Starch (R02110, EC 2.4.1.18). Catalysed by 1,4-alpha-glucan branching enzyme: AGBE (119593699).

## Reaction sequence 48
1) Octanoyl-[acp] <=> [Glycine cleavage system H]-N6-octanoyl-L-lysine. Octanoyl-[acp] + Glycine cleavage system H <=> [Glycine cleavage system H]-N6-octanoyl-L-lysine + Acyl-carrier protein (R12428, EC 2.3.1.181). Catalysed by lipoyl(octanoyl) transferase 2: Lipt2 (119584498).
2) [Glycine cleavage system H]-N6-octanoyl-L-lysine <=> Dihydrolipoylprotein. [Glycine cleavage system H]-N6-octanoyl-L-lysine + [Fe-S] cluster scaffold protein carrying a [4Fe-4S]2+ cluster + 2 S-Adenosyl-L-methionine + 2 Reduced [2Fe-2S] ferredoxin + 8 H+ <=> Dihydrolipoylprotein + [Fe-S] cluster scaffold protein + 2 Hydrogen sulfide + 4 Fe2+ + 2 L-Methionine + 2 5'-Deoxyadenosine + 2 Oxidized [2Fe-2S] ferredoxin (R12424, EC 2.8.1.8). Catalysed by lipoyl synthase: Las (119589170).
3) Dihydrolipoylprotein <=> Enzyme N6-(dihydrolipoyl)lysine. Dihydrolipoylprotein + Lipoyl-carrier protein E2 <=> Glycine cleavage system H + Enzyme N6-(dihydrolipoyl)lysine (R12432, EC 2.3.1.204). Catalysed by lipoyltransferase 1: Lipt1 (119580269).

## Reaction sequence 49
1) Betaine <=> N,N-Dimethylglycine. Betaine + L-Homocysteine <=> N,N-Dimethylglycine + L-Methionine (R02821, EC 2.1.1.5). Catalysed by betaine-homocysteine S-methyltransferase: 119577942, 119583518, 119583532.
2) N,N-Dimethylglycine <=> Sarcosine. N,N-Dimethylglycine + Tetrahydrofolate + Electron-transferring flavoprotein <=> Sarcosine + 5,10-Methylenetetrahydrofolate + Reduced electron-transferring flavoprotein (R01565, EC 1.5.8.4). Catalysed by dimethylglycine dehydrogenase: 119583530.
3) Sarcosine <=> Glycine. Sarcosine + Tetrahydrofolate + Electron-transferring flavoprotein <=> Glycine + 5,10-Methylenetetrahydrofolate + Reduced electron-transferring flavoprotein (R00611, EC 1.5.8.3). Catalysed by sarcosine dehydrogenase: 119579938, Sardh (119589287).

## Reaction sequence 50
1) D-Mannose <=> D-Mannose 6-phosphate. ATP + D-Mannose <=> ADP + D-Mannose 6-phosphate (R01326, EC 2.7.1.1). Catalysed by hexokinase: Hex-A, 119578944.
2) D-Mannose 6-phosphate <=> D-Mannose 1-phosphate (R01818, EC 5.4.2.8). Catalysed by phosphomannomutase: Pmm2 (119592229).
3) D-Mannose 1-phosphate <=> GDP-mannose. GTP + D-Mannose 1-phosphate <=> Diphosphate + GDP-mannose (R00885, EC 2.7.7.13). Catalysed by mannose-1-phosphate guanylyltransferase: Gmppa (119580965), Gmppb (119584398).

## Reaction sequence 51
1) L-Arginine <=> L-Ornithine. L-Arginine + H2O <=> L-Ornithine + Urea (R00551, EC 3.5.3.1). Catalysed by arginase: 119596858.
2) L-Ornithine <=> Putrescine. L-Ornithine <=> Putrescine + CO2 (R00670, EC 4.1.1.17). Catalysed by ornithine decarboxylase: 119582846.

## Reaction sequence 52
1) L-Glutamate <=> gamma-L-Glutamyl-L-cysteine. ATP + L-Glutamate + L-Cysteine <=> ADP + Orthophosphate + gamma-L-Glutamyl-L-cysteine (R00894, EC 6.3.2.2). Catalysed by glutamate---cysteine ligase catalytic subunit: Gclc (119583498); glutamate---cysteine ligase regulatory subunit: Gclm (119584332).
2) gamma-L-Glutamyl-L-cysteine <=> Glutathione. ATP + gamma-L-Glutamyl-L-cysteine + Glycine <=> ADP + Orthophosphate + Glutathione (R00497, EC 6.3.2.3). Catalysed by glutathione synthase: 119589041.

## Reaction sequence 53
1) Sphingosine <=> Sphingosine 1-phosphate. Sphingosine + ATP <=> Sphingosine 1-phosphate + ADP (R01926, EC 2.7.1.91). Catalysed by sphingosine kinase: 119599313.
2) Sphingosine 1-phosphate <=> Ethanolamine phosphate. Sphingosine 1-phosphate <=> Ethanolamine phosphate + Hexadecenal (R06516, EC 4.1.2.27). Catalysed by sphinganine-1-phosphate aldolase: 119574451, 119586604.

## Reaction sequence 54
1) (GalNAc)2 (GlcA)1 (S)2 <=> (GalNAc)2 (GlcA)1 (S)1. G12336 + H2O <=> G13043 + Sulfate (R07823, EC 3.1.6.12). Catalysed by arylsulfatase B: 119573188, 119593175, 119595752, 119595754.
2) (GalNAc)2 (GlcA)1 (S)1 <=> DWA-2. G13043 + H2O <=> DWA-2 + N-Acetylgalactosamine (R07824, EC 3.2.1.35). Catalysed by hyaluronoglucosaminidase: 119596964.

## Reaction sequence 55
1) Starch <=> D-Glucose 1-phosphate. Starch + Orthophosphate <=> Amylose + D-Glucose 1-phosphate (R02111, EC 2.4.1.1). Catalysed by glycogen phosphorylase: 119580811; glycogen debranching enzyme: 119585314.
2) D-Glucose 1-phosphate <=> D-Glucose 6-phosphate (R08639, EC 5.4.2.2). Catalysed by phosphoglucomutase: Pgm1.

## Reaction sequence 56
1) GDP-mannose <=> GDP-4-dehydro-6-deoxy-D-mannose. GDP-mannose <=> GDP-4-dehydro-6-deoxy-D-mannose + H2O (R00888, EC 4.2.1.47). Catalysed by GDPmannose 4,6-dehydratase: Gmd (119569310).
2) GDP-4-dehydro-6-deoxy-D-mannose <=> GDP-L-fucose. GDP-L-fucose + NADP+ <=> GDP-4-dehydro-6-deoxy-D-mannose + NADPH + H+ (R05692, EC 1.1.1.271). Catalysed by GDP-L-fucose synthase: Gmer (119580849).

## Reaction sequence 57
1) L-Fucose <=> L-Fucose 1-phosphate. ATP + L-Fucose <=> ADP + L-Fucose 1-phosphate (R03161, EC 2.7.1.52). Catalysed by fucokinase: 119579392.
2) L-Fucose 1-phosphate <=> GDP-L-fucose. GTP + L-Fucose 1-phosphate <=> Diphosphate + GDP-L-fucose (R01951, EC 2.7.7.30). Catalysed by fucose-1-phosphate guanylyltransferase: 119594149.

## Reaction sequence 58 (genes listed for only part of it)
1) Acetyl-CoA + Oxaloacetate <=> Citrate. Reaction R00351 (kdn), as in step 1 of reaction sequence 9.
2) Citrate <=> Isocitrate. Reaction R01325 (119579503), as in step 2 of reaction sequence 9. Then: Reaction R01900 (119579503), as in step 2 of reaction sequence 9. Alternatively: Reaction R01324 (119579503), as in step 2 of reaction sequence 9.
3) Isocitrate <=> 2-Oxoglutarate. Reaction R01899 (Idh, 119598301), as in step 3 of reaction sequence 9. Then: Reaction R00268 (Idh, 119598301), as in step 3 of reaction sequence 9. Alternatively: Reaction R00267 (Idh, 119598301), as in step 3 of reaction sequence 9. Alternatively: Reaction R00709 (Idh3a, Idh3b), as in step 3 of reaction sequence 9.
4) 2-Oxoglutarate + Enzyme N6-(lipoyl)lysine => [Dihydrolipoyllysine-residue succinyltransferase] S-succinyldihydrolipoyllysine. 2-Oxoglutarate + Thiamin diphosphate <=> 3-Carboxy-1-hydroxypropyl-ThPP + CO2 (R00621, EC 1.2.4.2). Catalysed by 2-oxoglutarate dehydrogenase E1 component: Nc73EF (119588163). Then: 3-Carboxy-1-hydroxypropyl-ThPP + Enzyme N6-(lipoyl)lysine <=> [Dihydrolipoyllysine-residue succinyltransferase] S-succinyldihydrolipoyllysine + Thiamin diphosphate (R03316, EC 1.2.4.2). Catalysed by 2-oxoglutarate dehydrogenase E1 component: Nc73EF. Alternatively: 2-Oxoglutarate + Enzyme N6-(lipoyl)lysine <=> [Dihydrolipoyllysine-residue succinyltransferase] S-succinyldihydrolipoyllysine + CO2 (R01700, EC 1.2.4.2). Catalysed by 2-oxoglutarate dehydrogenase E1 component: Nc73EF.
5) [Dihydrolipoyllysine-residue succinyltransferase] S-succinyldihydrolipoyllysine => Succinyl-CoA + Enzyme N6-(dihydrolipoyl)lysine. Succinyl-CoA + Enzyme N6-(dihydrolipoyl)lysine <=> CoA + [Dihydrolipoyllysine-residue succinyltransferase] S-succinyldihydrolipoyllysine (R02570, EC 2.3.1.61). Catalysed by 2-oxoglutarate dehydrogenase E2 component (dihydrolipoamide succinyltransferase): 119589202.
6) Enzyme N6-(dihydrolipoyl)lysine <=> Enzyme N6-(lipoyl)lysine. Reaction R07618. No gene is listed for this step.
7) Succinyl-CoA <=> Succinate. GTP + Succinate + CoA <=> GDP + Orthophosphate + Succinyl-CoA (R00432, EC 6.2.1.4). Catalysed by succinyl-CoA synthetase alpha subunit: 119594719; succinyl-CoA synthetase beta subunit: ScsbetaA (119584974), ScsbetaG (119597432). Alternatively: ITP + Succinate + CoA <=> IDP + Orthophosphate + Succinyl-CoA (R00727, EC 6.2.1.4). Catalysed by succinyl-CoA synthetase alpha subunit: 119594719; succinyl-CoA synthetase beta subunit: ScsbetaA, ScsbetaG.
8) Succinate <=> Fumarate. Quinone + Succinate <=> Hydroquinone + Fumarate (R02164, EC 1.3.5.1). Catalysed by succinate dehydrogenase (ubiquinone) iron-sulfur subunit: SdhB (119570569); succinate dehydrogenase (ubiquinone) cytochrome b560 subunit: 119569712; succinate dehydrogenase (ubiquinone) membrane anchor subunit: SdhD (119596918).
9) Fumarate <=> (S)-Malate. (S)-Malate <=> Fumarate + H2O (R01082, EC 4.2.1.2). Catalysed by fumarate hydratase, class II: 119585662.
10) (S)-Malate <=> Oxaloacetate. (S)-Malate + NAD+ <=> Oxaloacetate + NADH + H+ (R00342, EC 1.1.1.37). Catalysed by malate dehydrogenase: Mdh1 (119595041); malate dehydrogenase: Mdh2 (119591587).

## Reaction sequence 59 (genes listed for only part of it)
1) Dolichyl phosphate <=> N-Acetyl-D-glucosaminyldiphosphodolichol. UDP-N-acetyl-alpha-D-glucosamine + Dolichyl phosphate <=> UMP + N-Acetyl-D-glucosaminyldiphosphodolichol (R05969, EC 2.7.8.15). Catalysed by UDP-N-acetylglucosamine--dolichyl-phosphate N-acetylglucosaminephosphotransferase: Alg7 (119575365).
2) N-Acetyl-D-glucosaminyldiphosphodolichol <=> N,N'-Chitobiosyldiphosphodolichol. UDP-N-acetyl-D-glucosamine + N-Acetyl-D-glucosaminyldiphosphodolichol <=> UDP + N,N'-Chitobiosyldiphosphodolichol (R05970, EC 2.4.1.141). Catalysed by beta-1,4-N-acetylglucosaminyltransferase: Alg13 (119575474); beta-1,4-N-acetylglucosaminyltransferase: Alg14 (119591898).
3) N,N'-Chitobiosyldiphosphodolichol <=> (GlcNAc)2 (Man)1 (PP-Dol)1. GDP-D-mannose + N,N'-Chitobiosyldiphosphodolichol <=> GDP + G00003 (R05972, EC 2.4.1.142). Catalysed by beta-1,4-mannosyltransferase: Alg1 (119577950).
4) (GlcNAc)2 (Man)1 (PP-Dol)1 <=> (GlcNAc)2 (Man)2 (PP-Dol)1. Reaction R05973. No gene is listed for this step.
5) (GlcNAc)2 (Man)2 (PP-Dol)1 <=> (GlcNAc)2 (Man)3 (PP-Dol)1. Reaction R06238. No gene is listed for this step.
6) (GlcNAc)2 (Man)3 (PP-Dol)1 <=> (GlcNAc)2 (Man)4 (PP-Dol)1. G00005 + GDP-D-mannose <=> G10526 + GDP (R06127, EC 2.4.1.131). Catalysed by alpha-1,2-mannosyltransferase: Alg11 (119597735).
7) (GlcNAc)2 (Man)4 (PP-Dol)1 <=> (GlcNAc)2 (Man)5 (PP-Dol)1. G10526 + GDP-D-mannose <=> G00006 + GDP (R06128, EC 2.4.1.131). Catalysed by alpha-1,2-mannosyltransferase: Alg11.
8) (GlcNAc)2 (Man)5 (PP-Dol)1 <=> (GlcNAc)2 (Man)6 (PP-Dol)1. Dolichyl phosphate D-mannose + G00006 <=> Dolichyl phosphate + G10595 (R06258, EC 2.4.1.258). Catalysed by alpha-1,3-mannosyltransferase: Alg3 (119576205).
9) (GlcNAc)2 (Man)6 (PP-Dol)1 <=> (GlcNAc)2 (Man)7 (PP-Dol)1. Dolichyl phosphate D-mannose + G10595 <=> Dolichyl phosphate + G10596 (R06259, EC 2.4.1.259). Catalysed by alpha-1,2-mannosyltransferase: Alg9 (119594709).
10) (GlcNAc)2 (Man)7 (PP-Dol)1 <=> (GlcNAc)2 (Man)8 (PP-Dol)1. Reaction R06260. No gene is listed for this step.
11) (GlcNAc)2 (Man)8 (PP-Dol)1 <=> (GlcNAc)2 (Man)9 (PP-Dol)1. Dolichyl phosphate D-mannose + G10597 <=> Dolichyl phosphate + G00007 (R06261, EC 2.4.1.261). Catalysed by alpha-1,2-mannosyltransferase: Alg9.
12) From the substrate of step 1: Dolichyl phosphate <=> Dolichyl beta-D-glucosyl phosphate. UDP-glucose + Dolichyl phosphate <=> UDP + Dolichyl beta-D-glucosyl phosphate (R01005, EC 2.4.1.117). Catalysed by dolichyl-phosphate beta-glucosyltransferase: wol (119589240).
13) Dolichyl beta-D-glucosyl phosphate + (GlcNAc)2 (Man)9 (PP-Dol)1 <=> (Glc)1 (GlcNAc)2 (Man)9 (PP-Dol)1. Dolichyl D-glucosyl phosphate + G00007 <=> Dolichyl phosphate + G10598 (R06262, EC 2.4.1.267). Catalysed by alpha-1,3-glucosyltransferase: gny (119579017).
14) (Glc)1 (GlcNAc)2 (Man)9 (PP-Dol)1 <=> (Glc)2 (GlcNAc)2 (Man)9 (PP-Dol)1. Dolichyl D-glucosyl phosphate + G10598 <=> Dolichyl phosphate + G10599 (R06263, EC 2.4.1.265). Catalysed by alpha-1,3-glucosyltransferase: xit (119594164).
15) (Glc)2 (GlcNAc)2 (Man)9 (PP-Dol)1 <=> (Glc)3 (GlcNAc)2 (Man)9 (PP-Dol)1. Dolichyl D-glucosyl phosphate + G10599 <=> Dolichyl phosphate + G00008 (R06264, EC 2.4.1.256). Catalysed by alpha-1,2-glucosyltransferase: Alg10 (119598608).

## Reaction sequence 60 (genes listed for only part of it)
1) L-Lysine <=> N6-(L-1,3-Dicarboxypropyl)-L-lysine. N6-(L-1,3-Dicarboxypropyl)-L-lysine + NADP+ + H2O <=> L-Lysine + 2-Oxoglutarate + NADPH + H+ (R00716, EC 1.5.1.8). Catalysed by alpha-aminoadipic semialdehyde synthase: LKRSDH (119590073).
2) N6-(L-1,3-Dicarboxypropyl)-L-lysine <=> L-2-Aminoadipate 6-semialdehyde. N6-(L-1,3-Dicarboxypropyl)-L-lysine + NAD+ + H2O <=> L-Glutamate + L-2-Aminoadipate 6-semialdehyde + NADH + H+ (R02313, EC 1.5.1.9). Catalysed by alpha-aminoadipic semialdehyde synthase: LKRSDH.
3) L-2-Aminoadipate 6-semialdehyde <=> L-2-Aminoadipate. L-2-Aminoadipate 6-semialdehyde + NAD+ + H2O <=> L-2-Aminoadipate + NADH + H+ (R03102, EC 1.2.1.31). Catalysed by aldehyde dehydrogenase family 7 member A1: Aldh7A1 (119581904). Alternatively: L-2-Aminoadipate 6-semialdehyde + NADP+ + H2O <=> L-2-Aminoadipate + NADPH + H+ (R03103, EC 1.2.1.31). Catalysed by aldehyde dehydrogenase family 7 member A1: Aldh7A1.
4) L-2-Aminoadipate <=> 2-Oxoadipate. L-2-Aminoadipate + 2-Oxoglutarate <=> 2-Oxoadipate + L-Glutamate (R01939, EC 2.6.1.39). Catalysed by kynurenine/2-aminoadipate aminotransferase: 119582445, 119582447, 119582500, 119582721, 119582776, 119582777, 119582778.
5) 2-Oxoadipate + Enzyme N6-(lipoyl)lysine => [Dihydrolipoyllysine-residue succinyltransferase] S-glutaryldihydrolipoyllysine. 2-Oxoadipate + Enzyme N6-(lipoyl)lysine <=> [Dihydrolipoyllysine-residue succinyltransferase] S-glutaryldihydrolipoyllysine + CO2 (R01940, EC 1.2.4.-). Catalysed by 2-oxoadipate dehydrogenase E1 component: 119582905. Alternatively: 2-Oxoadipate + Thiamin diphosphate <=> 4-Carboxy-1-hydroxybutyryl-ThPP + CO2 (R13166, EC 1.2.4.-). Catalysed by 2-oxoadipate dehydrogenase E1 component: 119582905. Then: 4-Carboxy-1-hydroxybutyryl-ThPP + Enzyme N6-(lipoyl)lysine <=> [Dihydrolipoyllysine-residue succinyltransferase] S-glutaryldihydrolipoyllysine + Thiamin diphosphate (R13167, EC 1.2.4.-). Catalysed by 2-oxoadipate dehydrogenase E1 component: 119582905.
6) [Dihydrolipoyllysine-residue succinyltransferase] S-glutaryldihydrolipoyllysine => Glutaryl-CoA. Glutaryl-CoA + Enzyme N6-(dihydrolipoyl)lysine <=> CoA + [Dihydrolipoyllysine-residue succinyltransferase] S-glutaryldihydrolipoyllysine (R02571, EC 2.3.1.61). Catalysed by 2-oxoglutarate dehydrogenase E2 component (dihydrolipoamide succinyltransferase): 119589202.
- Alternative to steps 5-6: 2-Oxoadipate <=> Glutaryl-CoA. 2-Oxoadipate + CoA + NAD+ <=> Glutaryl-CoA + CO2 + NADH + H+ (R01933, EC 1.2.1.-). Catalysed by 2-oxoglutarate dehydrogenase E2 component (dihydrolipoamide succinyltransferase): 119589202; 2-oxoadipate dehydrogenase E1 component: 119582905.
7) New starting compound: Enzyme N6-(dihydrolipoyl)lysine <=> Enzyme N6-(lipoyl)lysine. Reaction R07618. No gene is listed for this step.
8) From the product of step 6: Glutaryl-CoA <=> Crotonoyl-CoA. Glutaryl-CoA + Electron-transferring flavoprotein <=> Crotonoyl-CoA + Reduced electron-transferring flavoprotein + CO2 (R02488, EC 1.3.8.6). Catalysed by glutaryl-CoA dehydrogenase: 119574189.
9) Crotonoyl-CoA <=> (S)-3-Hydroxybutanoyl-CoA. Reaction R03026 (Echs1, Mtpalpha), as in step 26 of reaction sequence 2.
10) (S)-3-Hydroxybutanoyl-CoA <=> Acetoacetyl-CoA. Reaction R01975 (119595576), as in step 27 of reaction sequence 2.

## Reaction sequence 61 (genes listed for only part of it)
1) D-Ribulose 1,5-bisphosphate <=> 2-Phosphoglycolate + 3-Phospho-D-glycerate. Reaction R03140. No gene is listed for this step.
2) 2-Phosphoglycolate <=> Glycolate. 2-Phosphoglycolate + H2O <=> Glycolate + Orthophosphate (R01334, EC 3.1.3.18). Catalysed by phosphoglycolate phosphatase: 119574943, 119578998.
3) Glycolate + Oxygen <=> Glyoxylate + Hydrogen peroxide (R00475, EC 1.1.3.15). Catalysed by (S)-2-hydroxy-acid oxidase: Hao (119592588).
4) Hydrogen peroxide => Oxygen. 2 Hydrogen peroxide <=> Oxygen + 2 H2O (R00009, EC 1.11.1.6). Catalysed by catalase: 119592124.
5) From the product of step 3: Glyoxylate + L-Glutamate <=> 2-Oxoglutarate + Glycine. Glycine + 2-Oxoglutarate <=> Glyoxylate + L-Glutamate (R00372, EC 2.6.1.44). Catalysed by alanine-glyoxylate transaminase / (R)-3-amino-2-methylpropionate-pyruvate transaminase: 119579718; alanine-glyoxylate transaminase / serine-glyoxylate transaminase / serine-pyruvate transaminase: Agxt (119592490).
- Alternative to step 5: Glyoxylate <=> Glycine. L-Alanine + Glyoxylate <=> Pyruvate + Glycine (R00369, EC 2.6.1.44). Catalysed by alanine-glyoxylate transaminase / (R)-3-amino-2-methylpropionate-pyruvate transaminase: 119579718; alanine-glyoxylate transaminase / serine-glyoxylate transaminase / serine-pyruvate transaminase: Agxt.
6) Glycine <=> L-Serine. Reaction R00945 (119581859, Shmt), as in step 1 of reaction sequence 21.
7) L-Serine + Glyoxylate <=> Hydroxypyruvate + Glycine (R00588, EC 2.6.1.45). Catalysed by alanine-glyoxylate transaminase / serine-glyoxylate transaminase / serine-pyruvate transaminase: Agxt.
8) Hydroxypyruvate <=> D-Glycerate. D-Glycerate + NAD+ <=> Hydroxypyruvate + NADH + H+ (R01388, EC 1.1.1.81). Catalysed by glyoxylate/hydroxypyruvate reductase: 119591578. Alternatively: D-Glycerate + NADP+ <=> Hydroxypyruvate + NADPH + H+ (R01392, EC 1.1.1.79, 1.1.1.81). Catalysed by glyoxylate/hydroxypyruvate reductase: 119591578.
9) D-Glycerate <=> 3-Phospho-D-glycerate. Reaction R01514. No gene is listed for this step.
10) From the product of step 7: Glycine <=> Ammonia. Glycine + Tetrahydrofolate + NAD+ <=> 5,10-Methylenetetrahydrofolate + Ammonia + CO2 + NADH + H+ (R01221, EC 1.4.1.27). Catalysed by glycine cleavage system T protein (aminomethyltransferase): 119575380; glycine cleavage system H protein: ppl (119583001).

## Reaction sequence 62 (genes listed for only part of it)
1) GTP <=> Formamidopyrimidine nucleoside triphosphate. Reaction R00428 (119593266, 119593497), as in step 1 of reaction sequence 17.
2) Formamidopyrimidine nucleoside triphosphate <=> 2,5-Diaminopyrimidine nucleoside triphosphate. Reaction R05046 (119593266, 119593497), as in step 2 of reaction sequence 17.
3) 2,5-Diaminopyrimidine nucleoside triphosphate <=> 2,5-Diamino-6-(5'-triphosphoryl-3',4'-trihydroxy-2'-oxopentyl)-amino-4-oxopyrimidine. Reaction R05048 (119593266, 119593497), as in step 3 of reaction sequence 17.
4) 2,5-Diamino-6-(5'-triphosphoryl-3',4'-trihydroxy-2'-oxopentyl)-amino-4-oxopyrimidine <=> 7,8-Dihydroneopterin 3'-triphosphate. Reaction R04639 (119593266, 119593497), as in step 4 of reaction sequence 17.
5) 7,8-Dihydroneopterin 3'-triphosphate <=> Dihydroneopterin phosphate. Reaction R04638. No gene is listed for this step.
6) Dihydroneopterin phosphate <=> 7,8-Dihydroneopterin. Reaction R04621. No gene is listed for this step.
- Alternative to steps 5-6: 7,8-Dihydroneopterin 3'-triphosphate <=> 7,8-Dihydroneopterin. 7,8-Dihydroneopterin 3'-triphosphate + 3 H2O <=> 7,8-Dihydroneopterin + 3 Orthophosphate (R04620, EC 3.1.3.1). Catalysed by alkaline phosphatase: 119569629, 119569678, 119570267, 119583480, 119585722, 119585807, 119585949, 119589253, 119592551.
7) 7,8-Dihydroneopterin <=> 6-(Hydroxymethyl)-7,8-dihydropterin. Reaction R03504. No gene is listed for this step.
8) 6-(Hydroxymethyl)-7,8-dihydropterin <=> 6-Hydroxymethyl-7,8-dihydropterin diphosphate. Reaction R03503. No gene is listed for this step.
9) From the product of step 7: 6-(Hydroxymethyl)-7,8-dihydropterin <=> Dihydropteroate. Reaction R03066. No gene is listed for this step.
10) From the product of step 8: 6-Hydroxymethyl-7,8-dihydropterin diphosphate <=> Dihydropteroate. Reaction R03067. No gene is listed for this step.
11) Dihydropteroate <=> Dihydrofolate. ATP + Dihydropteroate + L-Glutamate <=> ADP + Orthophosphate + Dihydrofolate (R02237, EC 6.3.2.17). Catalysed by folylpolyglutamate synthase: 119573069.
12) Dihydrofolate <=> Tetrahydrofolate. Tetrahydrofolate + NAD+ <=> Dihydrofolate + NADH + H+ (R00936, EC 1.5.1.3). Catalysed by dihydrofolate reductase: Dhfr (119581857). Alternatively: Tetrahydrofolate + NADP+ <=> Dihydrofolate + NADPH + H+ (R00939, EC 1.5.1.3). Catalysed by dihydrofolate reductase: Dhfr.

## Reaction sequence 63 (genes listed for only part of it)
1) 1-Phosphatidyl-D-myo-inositol <=> (GlcNAc)1 (Ino-P)1. UDP-N-acetyl-D-glucosamine + 1-Phosphatidyl-D-myo-inositol <=> UDP + G00143 (R05916, EC 2.4.1.198). Catalysed by phosphatidylinositol N-acetylglucosaminyltransferase subunit A: PIG-A (119594701); phosphatidylinositol N-acetylglucosaminyltransferase subunit H: 119572127, 119578892; phosphatidylinositol N-acetylglucosaminyltransferase subunit C: PIG-C (119595839); phosphatidylinositol N-acetylglucosaminyltransferase subunit Q: PIG-Q (119576077); phosphatidylinositol N-acetylglucosaminyltransferase subunit P: PIG-P (119569137).
2) (GlcNAc)1 (Ino-P)1 <=> (GlcN)1 (Ino-P)1. G00143 + H2O <=> G00144 + Acetate (R05917, EC 3.5.1.89). Catalysed by N-acetylglucosaminylphosphatidylinositol deacetylase: PIG-L (119586471).
3) (GlcN)1 (Ino-P)1 <=> (GlcN)1 (Ino(acyl)-P)1. G00144 + Palmitoyl-CoA <=> G00145 + CoA (R05918, EC 2.3.-.-). Catalysed by glucosaminylphosphatidylinositol acyltransferase: 119572195.
4) (GlcN)1 (Ino(acyl)-P)1 <=> (GlcN)1 (Ino(acyl)-P)1 (Man)1. Dolichyl phosphate D-mannose + G00145 <=> Dolichyl phosphate + G00146 (R05919, EC 2.4.1.-). Catalysed by GPI mannosyltransferase 1 subunit M: PIG-M (119576238); GPI mannosyltransferase 1 subunit X: 119595569.
5) (GlcN)1 (Ino(acyl)-P)1 (Man)1 <=> (GlcN)1 (Ino(acyl)-P)1 (Man)2. G00146 + Dolichyl phosphate D-mannose <=> G13128 + Dolichyl phosphate (R12350, EC 2.4.1.-). Catalysed by GPI mannosyltransferase 2: PIG-V (119580906).
6) (GlcN)1 (Ino(acyl)-P)1 (Man)2 <=> (GlcN)1 (Ino(acyl)-P)1 (Man)2 (EtN)1 (P)1. Reaction R12351. No gene is listed for this step.
7) (GlcN)1 (Ino(acyl)-P)1 (Man)2 (EtN)1 (P)1 <=> (GlcN)1 (Ino(acyl)-P)1 (Man)3 (EtN)1 (P)1. Dolichyl phosphate D-mannose + G00148 <=> Dolichyl phosphate + G00149 (R05922, EC 2.4.1.-). Catalysed by GPI mannosyltransferase 3: PIG-B (119597895).
8) (GlcN)1 (Ino(acyl)-P)1 (Man)3 (EtN)1 (P)1 <=> (GlcN)1 (Ino(acyl)-P)1 (Man)3 (EtN)2 (P)2. Phosphatidylethanolamine + G00149 <=> 1,2-Diacyl-sn-glycerol + G13044 (R08107, EC 2.7.-.-). Catalysed by GPI ethanolamine phosphate transferase 2/3 subunit F: 119597783, 119597785; GPI ethanolamine phosphate transferase 3 subunit O: PIG-O (119578048).
9) (GlcN)1 (Ino(acyl)-P)1 (Man)3 (EtN)2 (P)2 <=> (GlcN)1 (Ino(acyl)-P)1 (Man)3 (EtN)3 (P)3. Phosphatidylethanolamine + G13044 <=> 1,2-Diacyl-sn-glycerol + G13152 (R12702, EC 2.7.-.-). Catalysed by GPI ethanolamine phosphate transferase 2/3 subunit F: 119597783, 119597785.

## Reaction sequence 64 (genes listed for only part of it)
1) 5-Phospho-alpha-D-ribose 1-diphosphate + L-Glutamine <=> 5-Phosphoribosylamine. 5-Phosphoribosylamine + Diphosphate + L-Glutamate <=> L-Glutamine + 5-Phospho-alpha-D-ribose 1-diphosphate + H2O (R01072, EC 2.4.2.14). Catalysed by amidophosphoribosyltransferase: 119593655.
2) 5-Phosphoribosylamine <=> 5'-Phosphoribosylglycinamide. ATP + 5-Phosphoribosylamine + Glycine <=> ADP + Orthophosphate + 5'-Phosphoribosylglycinamide (R04144, EC 6.3.4.13). Catalysed by phosphoribosylamine--glycine ligase / phosphoribosylglycinamide formyltransferase / phosphoribosylformylglycinamidine cyclo-ligase: Gart (119572253).
3) 5'-Phosphoribosylglycinamide <=> 5'-Phosphoribosyl-N-formylglycinamide. 10-Formyltetrahydrofolate + 5'-Phosphoribosylglycinamide <=> Tetrahydrofolate + 5'-Phosphoribosyl-N-formylglycinamide (R04325, EC 2.1.2.2). Catalysed by phosphoribosylamine--glycine ligase / phosphoribosylglycinamide formyltransferase / phosphoribosylformylglycinamidine cyclo-ligase: Gart.
4) 5'-Phosphoribosyl-N-formylglycinamide <=> 2-(Formamido)-N1-(5'-phosphoribosyl)acetamidine. ATP + 5'-Phosphoribosyl-N-formylglycinamide + L-Glutamine + H2O <=> ADP + Orthophosphate + 2-(Formamido)-N1-(5'-phosphoribosyl)acetamidine + L-Glutamate (R04463, EC 6.3.5.3). Catalysed by phosphoribosylformylglycinamidine synthase: Pfas (119581012).
5) 2-(Formamido)-N1-(5'-phosphoribosyl)acetamidine <=> Aminoimidazole ribotide. ATP + 2-(Formamido)-N1-(5'-phosphoribosyl)acetamidine <=> ADP + Orthophosphate + Aminoimidazole ribotide (R04208, EC 6.3.3.1). Catalysed by phosphoribosylamine--glycine ligase / phosphoribosylglycinamide formyltransferase / phosphoribosylformylglycinamidine cyclo-ligase: Gart.
6) Aminoimidazole ribotide <=> 5-Carboxyamino-1-(5-phospho-D-ribosyl)imidazole. Reaction R07404. No gene is listed for this step.
7) 5-Carboxyamino-1-(5-phospho-D-ribosyl)imidazole <=> 1-(5-Phospho-D-ribosyl)-5-amino-4-imidazolecarboxylate. Reaction R07405. No gene is listed for this step.
- Alternative to steps 6-7: Aminoimidazole ribotide <=> 1-(5-Phospho-D-ribosyl)-5-amino-4-imidazolecarboxylate. 1-(5-Phospho-D-ribosyl)-5-amino-4-imidazolecarboxylate <=> Aminoimidazole ribotide + CO2 (R04209, EC 4.1.1.21). Catalysed by phosphoribosylaminoimidazole carboxylase / phosphoribosylaminoimidazole-succinocarboxamide synthase: Paics (119593846).
8) 1-(5-Phospho-D-ribosyl)-5-amino-4-imidazolecarboxylate <=> 1-(5'-Phosphoribosyl)-5-amino-4-(N-succinocarboxamide)-imidazole. ATP + 1-(5-Phospho-D-ribosyl)-5-amino-4-imidazolecarboxylate + L-Aspartate <=> ADP + Orthophosphate + 1-(5'-Phosphoribosyl)-5-amino-4-(N-succinocarboxamide)-imidazole (R04591, EC 6.3.2.6). Catalysed by phosphoribosylaminoimidazole carboxylase / phosphoribosylaminoimidazole-succinocarboxamide synthase: Paics.
9) 1-(5'-Phosphoribosyl)-5-amino-4-(N-succinocarboxamide)-imidazole <=> 1-(5'-Phosphoribosyl)-5-amino-4-imidazolecarboxamide. Reaction R04559. No gene is listed for this step.
10) 1-(5'-Phosphoribosyl)-5-amino-4-imidazolecarboxamide <=> 1-(5'-Phosphoribosyl)-5-formamido-4-imidazolecarboxamide. Reaction R04560 or R06975. No gene is listed for this step.
11) 1-(5'-Phosphoribosyl)-5-formamido-4-imidazolecarboxamide <=> IMP. Reaction R01127. No gene is listed for this step.

## Reaction sequence 65
1) L-Leucine <=> 4-Methyl-2-oxopentanoate. L-Leucine + 2-Oxoglutarate <=> 4-Methyl-2-oxopentanoate + L-Glutamate (R01090, EC 2.6.1.42). Catalysed by branched-chain amino acid aminotransferase: Bcat (119583848).

This pathway is Metabolic pathways - Penaeus monodon (black tiger shrimp).
KEGG pathway pmoo01100
